Generic genome-scale metabolic model of Homo sapiens (QuantitativeBiology/ai-hackathon-humangem): Transport reactions (part 8 of 22)
Organism: Homo sapiens
4018 reactions and 538 genes.

- dehydroepiandrosterone sulfate [extracellular] + HCO3- [cytosol] + S-glutathionyl-ethacrynic acid [cytosol] ⇌ dehydroepiandrosterone sulfate [cytosol] + HCO3- [extracellular] + S-glutathionyl-ethacrynic acid [extracellular]. transport of dehydroepiandrosterone sulfate (cytosol to extracellular), encoded by SLCO1B1. PMID 14579113, 11076396.
- dehydroepiandrosterone sulfate [cytosol] ⇌ dehydroepiandrosterone sulfate [endoplasmic reticulum]. transport of dehydroepiandrosterone sulfate (cytosol to endoplasmic reticulum), no gene assigned.
- ATP [cytosol] + dehydroepiandrosterone sulfate [cytosol] + H2O [cytosol] → ADP [cytosol] + dehydroepiandrosterone sulfate [extracellular] + H+ [cytosol] + Pi [cytosol]. Dhea Transport by ABCa11, encoded by ABCC11.
- dehydroepiandrosterone sulfate [extracellular] → dehydroepiandrosterone sulfate [cytosol]. transport of dehydroepiandrosterone sulfate (cytosol to extracellular), encoded by ABCC11 or SLCO2B1. PMID 12883891, 12856180, 11023036, 1554704, 18021224, 4553030, 793184, 8725559, 8781017, 12739169.
- dehydroepiandrosterone sulfate [extracellular] + HCO3- [cytosol] → dehydroepiandrosterone sulfate [cytosol] + HCO3- [extracellular]. transport of dehydroepiandrosterone sulfate (cytosol to extracellular), encoded by SLCO1A2 or SLCO1B3 or SLCO1B1 or SLCO2B1.
- HCO3- [cytosol] + leukotriene C4 [extracellular] + S-glutathionyl-2-4-dinitrobenzene [cytosol] ⇌ HCO3- [extracellular] + leukotriene C4 [cytosol] + S-glutathionyl-2-4-dinitrobenzene [extracellular]. transport of leukotriene C4 (cytosol to extracellular), encoded by SLCO1B1. PMID 14579113, 11076396.
- HCO3- [cytosol] + leukotriene C4 [extracellular] + S-glutathionyl-ethacrynic acid [cytosol] ⇌ HCO3- [extracellular] + leukotriene C4 [cytosol] + S-glutathionyl-ethacrynic acid [extracellular]. transport of leukotriene C4 (cytosol to extracellular), encoded by SLCO1B1. PMID 14579113, 11076396.
- glutathionyl-leukotriene C4 [cytosol] + HCO3- [cytosol] + LTD4 [extracellular] ⇌ glutathionyl-leukotriene C4 [extracellular] + HCO3- [extracellular] + LTD4 [cytosol]. transport of glutathionyl-leukotriene C4 and LTD4 (cytosol to extracellular), encoded by SLCO1B1. PMID 14579113, 11076396.
- glutathionyl-leukotriene C4 [cytosol] + HCO3- [cytosol] + thromboxane B2 [extracellular] ⇌ glutathionyl-leukotriene C4 [extracellular] + HCO3- [extracellular] + thromboxane B2 [cytosol]. transport of glutathionyl-leukotriene C4 (cytosol to extracellular), encoded by SLCO1B1. PMID 14579113, 11076396.
- glutathionyl-leukotriene C4 [cytosol] + HCO3- [cytosol] + leukotriene A4 [extracellular] ⇌ glutathionyl-leukotriene C4 [extracellular] + HCO3- [extracellular] + leukotriene A4 [cytosol]. transport of glutathionyl-leukotriene C4 (cytosol to extracellular), encoded by SLCO1B1. PMID 14579113, 11076396.
- glutathionyl-leukotriene C4 [cytosol] + HCO3- [cytosol] + leukotriene B4 [extracellular] ⇌ glutathionyl-leukotriene C4 [extracellular] + HCO3- [extracellular] + leukotriene B4 [cytosol]. transport of glutathionyl-leukotriene C4 (cytosol to extracellular), encoded by SLCO1B1. PMID 14579113, 11076396.
- glutathionyl-leukotriene C4 [cytosol] + HCO3- [cytosol] + leukotriene E4 [extracellular] ⇌ glutathionyl-leukotriene C4 [extracellular] + HCO3- [extracellular] + leukotriene E4 [cytosol]. transport of glutathionyl-leukotriene C4 (cytosol to extracellular), encoded by SLCO1B1. PMID 14579113, 11076396.
- glutathionyl-leukotriene C4 [cytosol] + HCO3- [cytosol] + leukotriene F4 [extracellular] ⇌ glutathionyl-leukotriene C4 [extracellular] + HCO3- [extracellular] + leukotriene F4 [cytosol]. transport of glutathionyl-leukotriene C4 (cytosol to extracellular), encoded by SLCO1B1. PMID 14579113, 11076396.
- glutathionyl-leukotriene C4 [cytosol] + HCO3- [cytosol] + prostaglandin A1 [extracellular] ⇌ glutathionyl-leukotriene C4 [extracellular] + HCO3- [extracellular] + prostaglandin A1 [cytosol]. transport of glutathionyl-leukotriene C4 (cytosol to extracellular), encoded by SLCO1B1. PMID 14579113, 11076396.
- glutathionyl-leukotriene C4 [cytosol] + HCO3- [cytosol] + prostaglandin A2 [extracellular] ⇌ glutathionyl-leukotriene C4 [extracellular] + HCO3- [extracellular] + prostaglandin A2 [cytosol]. transport of glutathionyl-leukotriene C4 (cytosol to extracellular), encoded by SLCO1B1. PMID 14579113, 11076396.
- glutathionyl-leukotriene C4 [cytosol] + HCO3- [cytosol] + prostaglandin B1 [extracellular] ⇌ glutathionyl-leukotriene C4 [extracellular] + HCO3- [extracellular] + prostaglandin B1 [cytosol]. transport of glutathionyl-leukotriene C4 (cytosol to extracellular), encoded by SLCO1B1. PMID 14579113, 11076396.
- glutathionyl-leukotriene C4 [cytosol] + HCO3- [cytosol] + prostaglandin B2 [extracellular] ⇌ glutathionyl-leukotriene C4 [extracellular] + HCO3- [extracellular] + prostaglandin B2 [cytosol]. transport of glutathionyl-leukotriene C4 (cytosol to extracellular), encoded by SLCO1B1. PMID 14579113, 11076396.
- glutathionyl-leukotriene C4 [cytosol] + HCO3- [cytosol] + prostaglandin C1 [extracellular] ⇌ glutathionyl-leukotriene C4 [extracellular] + HCO3- [extracellular] + prostaglandin C1 [cytosol]. transport of glutathionyl-leukotriene C4 (cytosol to extracellular), encoded by SLCO1B1. PMID 14579113, 11076396.
- glutathionyl-leukotriene C4 [cytosol] + HCO3- [cytosol] + prostaglandin C2 [extracellular] ⇌ glutathionyl-leukotriene C4 [extracellular] + HCO3- [extracellular] + prostaglandin C2 [cytosol]. transport of glutathionyl-leukotriene C4 (cytosol to extracellular), encoded by SLCO1B1. PMID 14579113, 11076396.
- glutathionyl-leukotriene C4 [cytosol] + HCO3- [cytosol] + prostaglandin D1 [extracellular] ⇌ glutathionyl-leukotriene C4 [extracellular] + HCO3- [extracellular] + prostaglandin D1 [cytosol]. transport of glutathionyl-leukotriene C4 (cytosol to extracellular), encoded by SLCO1B1. PMID 14579113, 11076396.
- glutathionyl-leukotriene C4 [cytosol] + HCO3- [cytosol] + prostaglandin D2 [extracellular] ⇌ glutathionyl-leukotriene C4 [extracellular] + HCO3- [extracellular] + prostaglandin D2 [cytosol]. transport of glutathionyl-leukotriene C4 (cytosol to extracellular), encoded by SLCO1B1. PMID 14579113, 11076396.
- glutathionyl-leukotriene C4 [cytosol] + HCO3- [cytosol] + prostaglandin D3 [extracellular] ⇌ glutathionyl-leukotriene C4 [extracellular] + HCO3- [extracellular] + prostaglandin D3 [cytosol]. transport of glutathionyl-leukotriene C4 (cytosol to extracellular), encoded by SLCO1B1. PMID 14579113, 11076396.
- glutathionyl-leukotriene C4 [cytosol] + HCO3- [cytosol] + prostaglandin E1 [extracellular] ⇌ glutathionyl-leukotriene C4 [extracellular] + HCO3- [extracellular] + prostaglandin E1 [cytosol]. transport of glutathionyl-leukotriene C4 (cytosol to extracellular), encoded by SLCO1B1. PMID 14579113, 11076396.
- glutathionyl-leukotriene C4 [cytosol] + HCO3- [cytosol] + prostaglandin E3 [extracellular] ⇌ glutathionyl-leukotriene C4 [extracellular] + HCO3- [extracellular] + prostaglandin E3 [cytosol]. transport of glutathionyl-leukotriene C4 (cytosol to extracellular), encoded by SLCO1B1. PMID 14579113, 11076396.
- glutathionyl-leukotriene C4 [cytosol] + HCO3- [cytosol] + prostaglandin F1alpha [extracellular] ⇌ glutathionyl-leukotriene C4 [extracellular] + HCO3- [extracellular] + prostaglandin F1alpha [cytosol]. transport of glutathionyl-leukotriene C4 (cytosol to extracellular), encoded by SLCO1B1. PMID 14579113, 11076396.
- glutathionyl-leukotriene C4 [cytosol] + HCO3- [cytosol] + prostaglandin F2alpha [extracellular] ⇌ glutathionyl-leukotriene C4 [extracellular] + HCO3- [extracellular] + prostaglandin F2alpha [cytosol]. transport of glutathionyl-leukotriene C4 (cytosol to extracellular), encoded by SLCO1B1. PMID 14579113, 11076396.
- glutathionyl-leukotriene C4 [cytosol] + HCO3- [cytosol] + prostaglandin F2beta [extracellular] ⇌ glutathionyl-leukotriene C4 [extracellular] + HCO3- [extracellular] + prostaglandin F2beta [cytosol]. transport of glutathionyl-leukotriene C4 (cytosol to extracellular), encoded by SLCO1B1. PMID 14579113, 11076396.
- glutathionyl-leukotriene C4 [cytosol] + HCO3- [cytosol] + prostaglandin G2 [extracellular] ⇌ glutathionyl-leukotriene C4 [extracellular] + HCO3- [extracellular] + prostaglandin G2 [cytosol]. transport of glutathionyl-leukotriene C4 (cytosol to extracellular), encoded by SLCO1B1. PMID 14579113, 11076396.
- glutathionyl-leukotriene C4 [cytosol] + HCO3- [cytosol] + prostaglandin H2 [extracellular] ⇌ glutathionyl-leukotriene C4 [extracellular] + HCO3- [extracellular] + prostaglandin H2 [cytosol]. transport of glutathionyl-leukotriene C4 (cytosol to extracellular), encoded by SLCO1B1. PMID 14579113, 11076396.
- glutathionyl-leukotriene C4 [cytosol] + HCO3- [cytosol] + prostaglandin I2 [extracellular] ⇌ glutathionyl-leukotriene C4 [extracellular] + HCO3- [extracellular] + prostaglandin I2 [cytosol]. transport of glutathionyl-leukotriene C4 (cytosol to extracellular), encoded by SLCO1B1. PMID 14579113, 11076396.
- HCO3- [cytosol] + LTD4 [extracellular] + S-glutathionyl-2-4-dinitrobenzene [cytosol] ⇌ HCO3- [extracellular] + LTD4 [cytosol] + S-glutathionyl-2-4-dinitrobenzene [extracellular]. transport of LTD4 (cytosol to extracellular), encoded by SLCO1B1. PMID 14579113, 11076396.
- HCO3- [cytosol] + LTD4 [extracellular] + S-glutathionyl-ethacrynic acid [cytosol] ⇌ HCO3- [extracellular] + LTD4 [cytosol] + S-glutathionyl-ethacrynic acid [extracellular]. transport of LTD4 and S-glutathionyl-ethacrynic acid (cytosol to extracellular), encoded by SLCO1B1. PMID 14579113, 11076396.
- HCO3- [cytosol] + S-glutathionyl-2-4-dinitrobenzene [cytosol] + thromboxane B2 [extracellular] ⇌ HCO3- [extracellular] + S-glutathionyl-2-4-dinitrobenzene [extracellular] + thromboxane B2 [cytosol]. transport of S-glutathionyl-2-4-dinitrobenzene (cytosol to extracellular), encoded by SLCO1B1. PMID 14579113, 11076396.
- HCO3- [cytosol] + S-glutathionyl-ethacrynic acid [cytosol] + thromboxane B2 [extracellular] ⇌ HCO3- [extracellular] + S-glutathionyl-ethacrynic acid [extracellular] + thromboxane B2 [cytosol]. transport of S-glutathionyl-ethacrynic acid (cytosol to extracellular), encoded by SLCO1B1. PMID 14579113, 11076396.
- HCO3- [cytosol] + leukotriene A4 [extracellular] + S-glutathionyl-2-4-dinitrobenzene [cytosol] ⇌ HCO3- [extracellular] + leukotriene A4 [cytosol] + S-glutathionyl-2-4-dinitrobenzene [extracellular]. transport of leukotriene A4 (cytosol to extracellular), encoded by SLCO1B1. PMID 14579113, 11076396.
- HCO3- [cytosol] + leukotriene A4 [extracellular] + S-glutathionyl-ethacrynic acid [cytosol] ⇌ HCO3- [extracellular] + leukotriene A4 [cytosol] + S-glutathionyl-ethacrynic acid [extracellular]. transport of leukotriene A4 (cytosol to extracellular), encoded by SLCO1B1. PMID 14579113, 11076396.
- HCO3- [cytosol] + leukotriene B4 [extracellular] + S-glutathionyl-2-4-dinitrobenzene [cytosol] ⇌ HCO3- [extracellular] + leukotriene B4 [cytosol] + S-glutathionyl-2-4-dinitrobenzene [extracellular]. transport of leukotriene B4 (cytosol to extracellular), encoded by SLCO1B1. PMID 14579113, 11076396.
- HCO3- [cytosol] + leukotriene B4 [extracellular] + S-glutathionyl-ethacrynic acid [cytosol] ⇌ HCO3- [extracellular] + leukotriene B4 [cytosol] + S-glutathionyl-ethacrynic acid [extracellular]. transport of leukotriene B4 (cytosol to extracellular), encoded by SLCO1B1. PMID 14579113, 11076396.
- HCO3- [cytosol] + leukotriene E4 [extracellular] + S-glutathionyl-2-4-dinitrobenzene [cytosol] ⇌ HCO3- [extracellular] + leukotriene E4 [cytosol] + S-glutathionyl-2-4-dinitrobenzene [extracellular]. transport of leukotriene E4 (cytosol to extracellular), encoded by SLCO1B1. PMID 14579113, 11076396.
- HCO3- [cytosol] + leukotriene E4 [extracellular] + S-glutathionyl-ethacrynic acid [cytosol] ⇌ HCO3- [extracellular] + leukotriene E4 [cytosol] + S-glutathionyl-ethacrynic acid [extracellular]. transport of leukotriene E4 (cytosol to extracellular), encoded by SLCO1B1. PMID 14579113, 11076396.
- HCO3- [cytosol] + leukotriene F4 [extracellular] + S-glutathionyl-2-4-dinitrobenzene [cytosol] ⇌ HCO3- [extracellular] + leukotriene F4 [cytosol] + S-glutathionyl-2-4-dinitrobenzene [extracellular]. transport of leukotriene F4 (cytosol to extracellular), encoded by SLCO1B1. PMID 14579113, 11076396.
- HCO3- [cytosol] + leukotriene F4 [extracellular] + S-glutathionyl-ethacrynic acid [cytosol] ⇌ HCO3- [extracellular] + leukotriene F4 [cytosol] + S-glutathionyl-ethacrynic acid [extracellular]. transport of leukotriene F4 (cytosol to extracellular), encoded by SLCO1B1. PMID 14579113, 11076396.
- HCO3- [cytosol] + prostaglandin A1 [extracellular] + S-glutathionyl-2-4-dinitrobenzene [cytosol] ⇌ HCO3- [extracellular] + prostaglandin A1 [cytosol] + S-glutathionyl-2-4-dinitrobenzene [extracellular]. transport of prostaglandin A1 (cytosol to extracellular), encoded by SLCO1B1. PMID 14579113, 11076396.
- HCO3- [cytosol] + prostaglandin A1 [extracellular] + S-glutathionyl-ethacrynic acid [cytosol] ⇌ HCO3- [extracellular] + prostaglandin A1 [cytosol] + S-glutathionyl-ethacrynic acid [extracellular]. transport of prostaglandin A1 (cytosol to extracellular), encoded by SLCO1B1. PMID 14579113, 11076396.
- HCO3- [cytosol] + prostaglandin A2 [extracellular] + S-glutathionyl-2-4-dinitrobenzene [cytosol] ⇌ HCO3- [extracellular] + prostaglandin A2 [cytosol] + S-glutathionyl-2-4-dinitrobenzene [extracellular]. transport of prostaglandin A2 (cytosol to extracellular), encoded by SLCO1B1. PMID 14579113, 11076396.
- HCO3- [cytosol] + prostaglandin A2 [extracellular] + S-glutathionyl-ethacrynic acid [cytosol] ⇌ HCO3- [extracellular] + prostaglandin A2 [cytosol] + S-glutathionyl-ethacrynic acid [extracellular]. transport of prostaglandin A2 (cytosol to extracellular), encoded by SLCO1B1. PMID 14579113, 11076396.
- HCO3- [cytosol] + prostaglandin B1 [extracellular] + S-glutathionyl-2-4-dinitrobenzene [cytosol] ⇌ HCO3- [extracellular] + prostaglandin B1 [cytosol] + S-glutathionyl-2-4-dinitrobenzene [extracellular]. transport of prostaglandin B1 (cytosol to extracellular), encoded by SLCO1B1. PMID 14579113, 11076396.
- HCO3- [cytosol] + prostaglandin B1 [extracellular] + S-glutathionyl-ethacrynic acid [cytosol] ⇌ HCO3- [extracellular] + prostaglandin B1 [cytosol] + S-glutathionyl-ethacrynic acid [extracellular]. transport of prostaglandin B1 (cytosol to extracellular), encoded by SLCO1B1. PMID 14579113, 11076396.
- HCO3- [cytosol] + prostaglandin B2 [extracellular] + S-glutathionyl-2-4-dinitrobenzene [cytosol] ⇌ HCO3- [extracellular] + prostaglandin B2 [cytosol] + S-glutathionyl-2-4-dinitrobenzene [extracellular]. transport of prostaglandin B2 (cytosol to extracellular), encoded by SLCO1B1. PMID 14579113, 11076396.
- HCO3- [cytosol] + prostaglandin B2 [extracellular] + S-glutathionyl-ethacrynic acid [cytosol] ⇌ HCO3- [extracellular] + prostaglandin B2 [cytosol] + S-glutathionyl-ethacrynic acid [extracellular]. transport of prostaglandin B2 (cytosol to extracellular), encoded by SLCO1B1. PMID 14579113, 11076396.
- HCO3- [cytosol] + prostaglandin C1 [extracellular] + S-glutathionyl-2-4-dinitrobenzene [cytosol] ⇌ HCO3- [extracellular] + prostaglandin C1 [cytosol] + S-glutathionyl-2-4-dinitrobenzene [extracellular]. transport of prostaglandin C1 (cytosol to extracellular), encoded by SLCO1B1. PMID 14579113, 11076396.
- HCO3- [cytosol] + prostaglandin C1 [extracellular] + S-glutathionyl-ethacrynic acid [cytosol] ⇌ HCO3- [extracellular] + prostaglandin C1 [cytosol] + S-glutathionyl-ethacrynic acid [extracellular]. transport of prostaglandin C1 (cytosol to extracellular), encoded by SLCO1B1. PMID 14579113, 11076396.
- HCO3- [cytosol] + prostaglandin C2 [extracellular] + S-glutathionyl-2-4-dinitrobenzene [cytosol] ⇌ HCO3- [extracellular] + prostaglandin C2 [cytosol] + S-glutathionyl-2-4-dinitrobenzene [extracellular]. transport of prostaglandin C2 (cytosol to extracellular), encoded by SLCO1B1. PMID 14579113, 11076396.
- HCO3- [cytosol] + prostaglandin C2 [extracellular] + S-glutathionyl-ethacrynic acid [cytosol] ⇌ HCO3- [extracellular] + prostaglandin C2 [cytosol] + S-glutathionyl-ethacrynic acid [extracellular]. transport of prostaglandin C2 (cytosol to extracellular), encoded by SLCO1B1. PMID 14579113, 11076396.
- HCO3- [cytosol] + prostaglandin D1 [extracellular] + S-glutathionyl-2-4-dinitrobenzene [cytosol] ⇌ HCO3- [extracellular] + prostaglandin D1 [cytosol] + S-glutathionyl-2-4-dinitrobenzene [extracellular]. transport of prostaglandin D1 (cytosol to extracellular), encoded by SLCO1B1. PMID 14579113, 11076396.
- HCO3- [cytosol] + prostaglandin D1 [extracellular] + S-glutathionyl-ethacrynic acid [cytosol] ⇌ HCO3- [extracellular] + prostaglandin D1 [cytosol] + S-glutathionyl-ethacrynic acid [extracellular]. transport of prostaglandin D1 (cytosol to extracellular), encoded by SLCO1B1. PMID 14579113, 11076396.
- HCO3- [cytosol] + prostaglandin D2 [extracellular] + S-glutathionyl-2-4-dinitrobenzene [cytosol] ⇌ HCO3- [extracellular] + prostaglandin D2 [cytosol] + S-glutathionyl-2-4-dinitrobenzene [extracellular]. transport of prostaglandin D2 (cytosol to extracellular), encoded by SLCO1B1. PMID 14579113, 11076396.
- HCO3- [cytosol] + prostaglandin D2 [extracellular] + S-glutathionyl-ethacrynic acid [cytosol] ⇌ HCO3- [extracellular] + prostaglandin D2 [cytosol] + S-glutathionyl-ethacrynic acid [extracellular]. transport of prostaglandin D2 (cytosol to extracellular), encoded by SLCO1B1. PMID 14579113, 11076396.
- HCO3- [cytosol] + prostaglandin D3 [extracellular] + S-glutathionyl-2-4-dinitrobenzene [cytosol] ⇌ HCO3- [extracellular] + prostaglandin D3 [cytosol] + S-glutathionyl-2-4-dinitrobenzene [extracellular]. transport of prostaglandin D3 (cytosol to extracellular), encoded by SLCO1B1. PMID 14579113, 11076396.
- HCO3- [cytosol] + prostaglandin D3 [extracellular] + S-glutathionyl-ethacrynic acid [cytosol] ⇌ HCO3- [extracellular] + prostaglandin D3 [cytosol] + S-glutathionyl-ethacrynic acid [extracellular]. transport of prostaglandin D3 (cytosol to extracellular), encoded by SLCO1B1. PMID 14579113, 11076396.
- HCO3- [cytosol] + prostaglandin E1 [extracellular] + S-glutathionyl-2-4-dinitrobenzene [cytosol] ⇌ HCO3- [extracellular] + prostaglandin E1 [cytosol] + S-glutathionyl-2-4-dinitrobenzene [extracellular]. transport of prostaglandin E1 (cytosol to extracellular), encoded by SLCO1B1. PMID 14579113, 11076396.
- HCO3- [cytosol] + prostaglandin E1 [extracellular] + S-glutathionyl-ethacrynic acid [cytosol] ⇌ HCO3- [extracellular] + prostaglandin E1 [cytosol] + S-glutathionyl-ethacrynic acid [extracellular]. transport of prostaglandin E1 (cytosol to extracellular), encoded by SLCO1B1. PMID 14579113, 11076396.
- HCO3- [cytosol] + prostaglandin E3 [extracellular] + S-glutathionyl-2-4-dinitrobenzene [cytosol] ⇌ HCO3- [extracellular] + prostaglandin E3 [cytosol] + S-glutathionyl-2-4-dinitrobenzene [extracellular]. transport of prostaglandin E3 (cytosol to extracellular), encoded by SLCO1B1. PMID 14579113, 11076396.
- HCO3- [cytosol] + prostaglandin E3 [extracellular] + S-glutathionyl-ethacrynic acid [cytosol] ⇌ HCO3- [extracellular] + prostaglandin E3 [cytosol] + S-glutathionyl-ethacrynic acid [extracellular]. transport of prostaglandin E3 (cytosol to extracellular), encoded by SLCO1B1. PMID 14579113, 11076396.
- HCO3- [cytosol] + prostaglandin F1alpha [extracellular] + S-glutathionyl-2-4-dinitrobenzene [cytosol] ⇌ HCO3- [extracellular] + prostaglandin F1alpha [cytosol] + S-glutathionyl-2-4-dinitrobenzene [extracellular]. transport of prostaglandin F1alpha (cytosol to extracellular), encoded by SLCO1B1. PMID 14579113, 11076396.
- HCO3- [cytosol] + prostaglandin F1alpha [extracellular] + S-glutathionyl-ethacrynic acid [cytosol] ⇌ HCO3- [extracellular] + prostaglandin F1alpha [cytosol] + S-glutathionyl-ethacrynic acid [extracellular]. transport of prostaglandin F1alpha (cytosol to extracellular), encoded by SLCO1B1. PMID 14579113, 11076396.
- HCO3- [cytosol] + prostaglandin F2alpha [extracellular] + S-glutathionyl-2-4-dinitrobenzene [cytosol] ⇌ HCO3- [extracellular] + prostaglandin F2alpha [cytosol] + S-glutathionyl-2-4-dinitrobenzene [extracellular]. transport of prostaglandin F2alpha (cytosol to extracellular), encoded by SLCO1B1. PMID 14579113, 11076396.
- HCO3- [cytosol] + prostaglandin F2alpha [extracellular] + S-glutathionyl-ethacrynic acid [cytosol] ⇌ HCO3- [extracellular] + prostaglandin F2alpha [cytosol] + S-glutathionyl-ethacrynic acid [extracellular]. transport of prostaglandin F2alpha (cytosol to extracellular), encoded by SLCO1B1. PMID 14579113, 11076396.
- HCO3- [cytosol] + prostaglandin F2beta [extracellular] + S-glutathionyl-2-4-dinitrobenzene [cytosol] ⇌ HCO3- [extracellular] + prostaglandin F2beta [cytosol] + S-glutathionyl-2-4-dinitrobenzene [extracellular]. transport of prostaglandin F2beta (cytosol to extracellular), encoded by SLCO1B1. PMID 14579113, 11076396.
- HCO3- [cytosol] + prostaglandin F2beta [extracellular] + S-glutathionyl-ethacrynic acid [cytosol] ⇌ HCO3- [extracellular] + prostaglandin F2beta [cytosol] + S-glutathionyl-ethacrynic acid [extracellular]. transport of prostaglandin F2beta (cytosol to extracellular), encoded by SLCO1B1. PMID 14579113, 11076396.
- HCO3- [cytosol] + prostaglandin G2 [extracellular] + S-glutathionyl-2-4-dinitrobenzene [cytosol] ⇌ HCO3- [extracellular] + prostaglandin G2 [cytosol] + S-glutathionyl-2-4-dinitrobenzene [extracellular]. transport of prostaglandin G2 (cytosol to extracellular), encoded by SLCO1B1. PMID 14579113, 11076396.
- HCO3- [cytosol] + prostaglandin G2 [extracellular] + S-glutathionyl-ethacrynic acid [cytosol] ⇌ HCO3- [extracellular] + prostaglandin G2 [cytosol] + S-glutathionyl-ethacrynic acid [extracellular]. transport of prostaglandin G2 (cytosol to extracellular), encoded by SLCO1B1. PMID 14579113, 11076396.
- HCO3- [cytosol] + prostaglandin H2 [extracellular] + S-glutathionyl-2-4-dinitrobenzene [cytosol] ⇌ HCO3- [extracellular] + prostaglandin H2 [cytosol] + S-glutathionyl-2-4-dinitrobenzene [extracellular]. transport of prostaglandin H2 (cytosol to extracellular), encoded by SLCO1B1. PMID 14579113, 11076396.
- HCO3- [cytosol] + prostaglandin H2 [extracellular] + S-glutathionyl-ethacrynic acid [cytosol] ⇌ HCO3- [extracellular] + prostaglandin H2 [cytosol] + S-glutathionyl-ethacrynic acid [extracellular]. transport of prostaglandin H2 (cytosol to extracellular), encoded by SLCO1B1. PMID 14579113, 11076396.
- HCO3- [cytosol] + prostaglandin I2 [extracellular] + S-glutathionyl-2-4-dinitrobenzene [cytosol] ⇌ HCO3- [extracellular] + prostaglandin I2 [cytosol] + S-glutathionyl-2-4-dinitrobenzene [extracellular]. transport of prostaglandin I2 (cytosol to extracellular), encoded by SLCO1B1. PMID 14579113, 11076396.
- HCO3- [cytosol] + prostaglandin I2 [extracellular] + S-glutathionyl-ethacrynic acid [cytosol] ⇌ HCO3- [extracellular] + prostaglandin I2 [cytosol] + S-glutathionyl-ethacrynic acid [extracellular]. transport of prostaglandin I2 (cytosol to extracellular), encoded by SLCO1B1. PMID 14579113, 11076396.
- HCO3- [extracellular] + PEP [cytosol] ⇌ HCO3- [cytosol] + PEP [extracellular]. Transport of Phosphoenolpyruvate (EC 1.5.1.2), no gene assigned.
- HCO3- [cytosol] + taurocholate [extracellular] → HCO3- [extracellular] + taurocholate [cytosol]. transport of taurocholate (cytosol to extracellular), encoded by SLCO1A2 or SLCO4A1 or SLCO1B3 or SLCO1B1.
- folate [extracellular] + HCO3- [cytosol] ⇌ folate [cytosol] + HCO3- [extracellular]. Folate Transport by OATP, encoded by SLCO1A2 or SLCO1B1.
- folate [extracellular] + H2O [cytosol] ⇌ folate [cytosol] + H2O [extracellular]. Folate Transport via Anion Antiport (EC 3.1.3.11), encoded by SLC19A1. PMID 11375437, 14770311.
- folate [cytosol] → folate [mitochondria]. transport of folate (cytosol to mitochondria), no gene assigned. PMID 14739191, 14977409, 14998787, 16109384, 16171773, 16750224.
- folate [cytosol] + hydroxide [extracellular] ⇌ folate [extracellular] + hydroxide [cytosol]. transport of folate and hydroxide (cytosol to extracellular), encoded by SLC19A1. PMID 9602167.
- folate [extracellular] → folate [cytosol]. transport of folate (cytosol to extracellular), encoded by FOLR1 or FOLR3 or FOLR2. PMID 14739191, 14977409, 14998787, 16109384, 16171773, 16750224.
- ATP [cytosol] + folate [cytosol] + H2O [cytosol] → ADP [cytosol] + folate [extracellular] + H+ [cytosol] + Pi [cytosol]. Folate Transport by ABCa11, encoded by ABCC2 or ABCC1 or ABCC5 or ABCG2 or ABCC4.
- folate [extracellular] + H+ [extracellular] → folate [cytosol] + H+ [cytosol]. Transport of Folate, encoded by SLC46A1. PMID 19762432. https://doi.org/10.1258/000456306775141713 chapter 17, page 353
- folate [extracellular] + sulfate [cytosol] ⇌ folate [cytosol] + sulfate [extracellular]. Folate Transport by Oats, encoded by SLC22A7 or SLC22A8.
- HCO3- [cytosol] + sulfate [extracellular] → HCO3- [extracellular] + sulfate [cytosol]. transport of sulfate (cytosol to extracellular), encoded by SLC26A8 or SLC26A1 or SLC26A2 or SLC26A9 or SLC26A11. PMID 12759755.
- 3alpha,12alpha-dihydroxy-5beta-cholanate [cytosol] + HCO3- [extracellular] ⇌ 3alpha,12alpha-dihydroxy-5beta-cholanate [extracellular] + HCO3- [cytosol]. Transport of Deoxycholate, Antiport with Bicarbonate, no gene assigned. PMID 9334206.
- HCO3- [cytosol] ⇌ HCO3- [mitochondria]. Free Diffusion, no gene assigned. PMID 911815.
- 2 HCO3- [cytosol] + sulfate [extracellular] → 2 HCO3- [extracellular] + sulfate [cytosol]. transport of sulfate (cytosol to extracellular), encoded by SLC26A8 or SLC26A1 or SLC26A7 or SLC26A2 or SLC26A9 or SLC26A11. PMID 12759755.
- HCO3- [extracellular] + taurodeoxycholate [cytosol] ⇌ HCO3- [cytosol] + taurodeoxycholate [extracellular]. Transport of Taurodeoxycholate, Antiport with Bicarbonate, no gene assigned. PMID 9334206.
- HCO3- [cytosol] + Na+ [cytosol] → HCO3- [extracellular] + Na+ [extracellular]. transport of HCO3- and Na+ (cytosol to extracellular), encoded by SLC4A7.
- 5beta-cholestane-3alpha,7alpha,12alpha,24s,25-pentol [cytosol] + HCO3- [extracellular] ⇌ 5beta-cholestane-3alpha,7alpha,12alpha,24s,25-pentol [extracellular] + HCO3- [cytosol]. transport of 5beta-cholestane-3alpha,7alpha,12alpha,2... (cytosol to extracellular), no gene assigned. PMID 9334206.
- HCO3- [cytosol] + 2 Na+ [cytosol] → HCO3- [extracellular] + 2 Na+ [extracellular]. transport of HCO3- and Na+ (cytosol to extracellular), encoded by SLC4A4 or SLC4A5. PMID 14722772.
- HCO3- [extracellular] + malonate [cytosol] ⇌ HCO3- [cytosol] + malonate [extracellular]. Malonate Transport, Antiport with Bicarbonate, no gene assigned. PMID 3627105.
- HCO3- [cytosol] + thyroxine [extracellular] → HCO3- [extracellular] + thyroxine [cytosol]. transport of thyroxine (cytosol to extracellular), encoded by SLCO1A2 or SLCO4A1 or SLCO1B1 or SLCO1C1.
- 12-dehydrocholic acid [extracellular] + HCO3- [cytosol] ⇌ 12-dehydrocholic acid [cytosol] + HCO3- [extracellular]. 12-Dehydrocholic acid transport via bicarbonate countertransport, encoded by SLCO1B3 or SLCO1B1 or SLC51A or SLC51B. PMID 25210150, 26579438.
- 12-dehydrocholic acid [cytosol] + ATP [cytosol] + H2O [cytosol] → 12-dehydrocholic acid [extracellular] + ADP [cytosol] + H+ [cytosol] + Pi [cytosol]. 12-Dehydrocholic acid ABC bile acid transporter, encoded by ABCC2 or ABCB11 or ABCC3 or ABCC4. PMID 25210150, 26579438, 23506869.
- 12-dehydrocholic acid [extracellular] + 2 Na+ [extracellular] → 12-dehydrocholic acid [cytosol] + 2 Na+ [cytosol]. 12-Dehydrocholic acid transport via sodium cotransport, encoded by SLC10A1 or SLC10A2. PMID 25210150, 26579438.
- HCO3- [cytosol] + 3-dehydrochenodeoxycholic acid [extracellular] ⇌ HCO3- [extracellular] + 3-dehydrochenodeoxycholic acid [cytosol]. 3-Dehydrochenodeoxycholic acid transport via bicarbonate countertransport, encoded by SLCO1B3 or SLCO1B1 or SLC51A or SLC51B. PMID 25210150, 26579438.
- HCO3- [cytosol] + 3-dehydrocholic acid [extracellular] ⇌ HCO3- [extracellular] + 3-dehydrocholic acid [cytosol]. 3-Dehydrocholic acid transport via bicarbonate countertransport, encoded by SLCO1B3 or SLCO1B1 or SLC51A or SLC51B. PMID 25210150, 26579438.
- HCO3- [cytosol] + 3-dehydro-Deoxycholate [extracellular] ⇌ HCO3- [extracellular] + 3-dehydro-Deoxycholate [cytosol]. 3-dehydro-deoxycholic acid transport via bicarbonate countertransport, encoded by SLCO1B3 or SLCO1B1 or SLC51A or SLC51B. PMID 25210150, 26579438.
- HCO3- [cytosol] + 3-dehydro-Lithocholate [extracellular] ⇌ HCO3- [extracellular] + 3-dehydro-Lithocholate [cytosol]. 3-dehydro-lithocholic acid transport via bicarbonate countertransport, encoded by SLCO1B3 or SLCO1B1 or SLC51A or SLC51B. PMID 25210150, 26579438.
- HCO3- [cytosol] + 7-dehydrochenodeoxycholic acid [extracellular] ⇌ HCO3- [extracellular] + 7-dehydrochenodeoxycholic acid [cytosol]. 7-Dehydrochenodeoxycholic acid transport via bicarbonate countertransport, encoded by SLCO1B3 or SLCO1B1 or SLC51A or SLC51B. PMID 25210150, 26579438.
- HCO3- [cytosol] + 7-dehydrocholic acid [extracellular] ⇌ HCO3- [extracellular] + 7-dehydrocholic acid [cytosol]. 7-Dehydrocholic acid transport via bicarbonate countertransport, encoded by SLCO1B3 or SLCO1B1 or SLC51A or SLC51B. PMID 25210150, 26579438.
- HCO3- [cytosol] + Cholic acid 3-sulfate [extracellular] ⇌ HCO3- [extracellular] + Cholic acid 3-sulfate [cytosol]. Cholic acid 3-sulfate transport via bicarbonate countertransport, encoded by SLCO1B3 or SLCO1B1. PMID 19131563.
- HCO3- [cytosol] + sulfochenodeoxycholate [extracellular] ⇌ HCO3- [extracellular] + sulfochenodeoxycholate [cytosol]. Chenodeoxycholic acid 3-sulfate transport via bicarbonate countertransport, encoded by SLCO1B3 or SLCO1B1. PMID 19131563.
- HCO3- [cytosol] + Coprostanol [extracellular] ⇌ HCO3- [extracellular] + Coprostanol [cytosol]. Coprostanol transport via bicarbonate countertransport, encoded by SLCO1B3 or SLCO1B1. PMID 25210150, 26579438.
- HCO3- [cytosol] + Deoxycholic acid 3-sulfate [extracellular] ⇌ HCO3- [extracellular] + Deoxycholic acid 3-sulfate [cytosol]. Deoxycholic acid 3-sulfate transport via bicarbonate countertransport, encoded by SLCO1B3 or SLCO1B1. PMID 19131563.
- HCO3- [cytosol] + Glycocholic acid 3-sulfate [extracellular] ⇌ HCO3- [extracellular] + Glycocholic acid 3-sulfate [cytosol]. Glycocholic acid 3-sulfate transport via bicarbonate countertransport, encoded by SLCO1B3 or SLCO1B1. PMID 19131563.
- HCO3- [cytosol] + Glycochenodeoxycholic acid 3-sulfate [extracellular] ⇌ HCO3- [extracellular] + Glycochenodeoxycholic acid 3-sulfate [cytosol]. Glycochenodeoxycholic acid 3-sulfate via bicarbonate countertransport, encoded by SLCO1B3 or SLCO1B1. PMID 19131563.
- HCO3- [cytosol] + Glycodeoxycholic acid 3-sulfate [extracellular] ⇌ HCO3- [extracellular] + Glycodeoxycholic acid 3-sulfate [cytosol]. Glycodeoxycholic acid 3-sulfate via bicarbonate countertransport, encoded by SLCO1B3 or SLCO1B1. PMID 19131563.
- HCO3- [cytosol] + Glycoursodeoxycholic acid 3-sulfate [extracellular] ⇌ HCO3- [extracellular] + Glycoursodeoxycholic acid 3-sulfate [cytosol]. Glycoursodeoxycholic acid 3-sulfate via bicarbonate countertransport, encoded by SLCO1B3 or SLCO1B1. PMID 19131563.
- HCO3- [cytosol] + hyocholic acid [extracellular] ⇌ HCO3- [extracellular] + hyocholic acid [cytosol]. hyocholic acid transport via bicarbonate countertransport, encoded by SLCO1B3 or SLCO1B1 or SLC51A or SLC51B. PMID 25210150, 26579438.
- HCO3- [cytosol] + isochenodeoxycholic acid [extracellular] ⇌ HCO3- [extracellular] + isochenodeoxycholic acid [cytosol]. Isochenodeoxycholic acid transport via bicarbonate countertransport, encoded by SLCO1B3 or SLCO1B1 or SLC51A or SLC51B. PMID 25210150, 26579438.
- HCO3- [cytosol] + isocholic acid [extracellular] ⇌ HCO3- [extracellular] + isocholic acid [cytosol]. Isocholic acid transport via bicarbonate countertransport, encoded by SLCO1B3 or SLCO1B1 or SLC51A or SLC51B. PMID 25210150, 26579438.
- HCO3- [cytosol] + Lithocholic acid 3-sulfate [extracellular] ⇌ HCO3- [extracellular] + Lithocholic acid 3-sulfate [cytosol]. Lithocholic acid 3-sulfate transport via bicarbonate countertransport, encoded by SLCO1B3 or SLCO1B1. PMID 19131563.
- HCO3- [cytosol] + Taurocholic acid 3-sulfate [extracellular] ⇌ HCO3- [extracellular] + Taurocholic acid 3-sulfate [cytosol]. Taurocholic acid 3-sulfate transport via bicarbonate countertransport, encoded by SLCO1B3 or SLCO1B1. PMID 19131563.
- HCO3- [cytosol] + Taurochenodeoxycholic acid 3-sulfate [extracellular] ⇌ HCO3- [extracellular] + Taurochenodeoxycholic acid 3-sulfate [cytosol]. Taurochenodeoxycholic acid 3-sulfate transport via bicarbonate countertransport, encoded by SLCO1B3 or SLCO1B1. PMID 19131563.
- HCO3- [cytosol] + Taurodeoxycholic acid 3-sulfate [extracellular] ⇌ HCO3- [extracellular] + Taurodeoxycholic acid 3-sulfate [cytosol]. Taurodeoxycholic acid 3-sulfate transport via bicarbonate countertransport, encoded by SLCO1B3 or SLCO1B1. PMID 19131563.
- HCO3- [cytosol] + taurohyocholic acid [extracellular] ⇌ HCO3- [extracellular] + taurohyocholic acid [cytosol]. taurohyocholic acid transport via bicarbonate countertransport, encoded by SLCO1B3 or SLCO1B1 or SLC51A or SLC51B. PMID 25210150, 26579438.
- HCO3- [cytosol] + Tauroursodeoxycholic acid 3-sulfate [extracellular] ⇌ HCO3- [extracellular] + Tauroursodeoxycholic acid 3-sulfate [cytosol]. Tauroursodeoxycholic acid 3-sulfate transport via bicarbonate countertransport, encoded by SLCO1B3 or SLCO1B1. PMID 19131563.
- HCO3- [cytosol] + ursocholic acid [extracellular] ⇌ HCO3- [extracellular] + ursocholic acid [cytosol]. Ursocholic acid transport via bicarbonate countertransport, encoded by SLCO1B3 or SLCO1B1 or SLC51A or SLC51B. PMID 25210150, 26579438.
- HCO3- [cytosol] + Ursodeoxycholic acid 3-sulfate [extracellular] ⇌ HCO3- [extracellular] + Ursodeoxycholic acid 3-sulfate [cytosol]. Ursodeoxycholic acid 3-sulfate transport via bicarbonate countertransport, encoded by SLCO1B3 or SLCO1B1. PMID 19131563.
- HCO3- [cytosol] + ursodeoxycholate [extracellular] ⇌ HCO3- [extracellular] + ursodeoxycholate [cytosol]. Ursodeoxycholic acid transport via bicarbonate countertransport, encoded by SLCO1B3 or SLCO1B1 or SLC51A or SLC51B. PMID 25210150, 26579438.
- ATP [cytosol] + H2O [cytosol] + ursodeoxycholate [cytosol] → ADP [cytosol] + H+ [cytosol] + Pi [cytosol] + ursodeoxycholate [extracellular]. Transport of Bile Acid, Ursodeoxycholate, Active Transport, encoded by ABCC2 or ABCB11 or ABCC3 or ABCC4. PMID 19498215.
- 2 Na+ [extracellular] + ursodeoxycholate [extracellular] → 2 Na+ [cytosol] + ursodeoxycholate [cytosol]. Ursodeoxycholic acid transport via sodium cotransport, encoded by SLC10A1 or SLC10A2. PMID 25210150, 26579438.
- ATP [cytosol] + H2O [cytosol] + Ursodeoxycholic acid 3-sulfate [cytosol] → ADP [cytosol] + H+ [cytosol] + Pi [cytosol] + Ursodeoxycholic acid 3-sulfate [extracellular]. Ursodeoxycholic acid 3-sulfate ABC bile acid transporter, encoded by ABCC2 or ABCC3 or ABCG2 or ABCC4. PMID 19131563, 25210150.
- ATP [cytosol] + H2O [cytosol] + ursocholic acid [cytosol] → ADP [cytosol] + H+ [cytosol] + Pi [cytosol] + ursocholic acid [extracellular]. Ursocholic acid ABC bile acid transporter, encoded by ABCC2 or ABCB11 or ABCC3 or ABCC4. PMID 25210150, 26579438, 23506869.
- 2 Na+ [extracellular] + ursocholic acid [extracellular] → 2 Na+ [cytosol] + ursocholic acid [cytosol]. Ursocholic acid transport via sodium cotransport, encoded by SLC10A1 or SLC10A2. PMID 25210150, 26579438.
- ATP [cytosol] + H2O [cytosol] + Tauroursodeoxycholic acid 3-sulfate [cytosol] → ADP [cytosol] + H+ [cytosol] + Pi [cytosol] + Tauroursodeoxycholic acid 3-sulfate [extracellular]. Tauroursodeoxycholic acid 3-sulfate ABC bile acid transporter, encoded by ABCC2 or ABCC3 or ABCG2 or ABCC4. PMID 19131563, 25210150.
- ATP [cytosol] + H2O [cytosol] + taurohyocholic acid [cytosol] → ADP [cytosol] + H+ [cytosol] + Pi [cytosol] + taurohyocholic acid [extracellular]. transport of taurohyocholic acid (cytosol to extracellular), encoded by ABCC2 or ABCB11 or ABCC3. PMID 17404808, 19498215.
- 2 Na+ [extracellular] + taurohyocholic acid [extracellular] → 2 Na+ [cytosol] + taurohyocholic acid [cytosol]. taurohyocholic acid transport via sodium cotransport, encoded by SLC10A1 or SLC10A2. PMID 25210150, 26579438.
- ATP [cytosol] + H2O [cytosol] + Taurodeoxycholic acid 3-sulfate [cytosol] → ADP [cytosol] + H+ [cytosol] + Pi [cytosol] + Taurodeoxycholic acid 3-sulfate [extracellular]. Taurodeoxycholic acid 3-sulfate ABC bile acid transporter, encoded by ABCC2 or ABCC3 or ABCG2 or ABCC4. PMID 19131563, 25210150.